Cysteine and methionine metabolism in Corynebacterium vitaeruminis DSM 20294
Subsystem of KBase model GCF_000550805.1, a genome-scale metabolic model of Corynebacterium vitaeruminis DSM 20294. It holds 12 reactions and 13 genes.
The model file names no subsystems; reactions are grouped by the subsystem or pathway that their identifiers have in BiGG, VMH, KEGG or MetaCyc, so a group may be only a fragment of its pathway.

reaction | equation | compartment | EC | gene rule | PMID
acetyl-CoA:L-serine O-acetyltransferase | Acetyl-CoA + L-Serine -> CoA + O-Acetyl-L-serine | cytosol | 2.3.1.30 | B843_RS10815 | -
O3-acetyl-L-serine:hydrogen-sulfide 2-amino-2-carboxyethyltransferase | H2S + O-Acetyl-L-serine -> Acetate + L-Cysteine | cytosol | 2.5.1.47, 2.5.1.65 | B843_RS03720 and B843_RS10810 | -
L-Cysteine hydrogen-sulfide-lyase (deaminating; pyruvate-forming) | H2O + L-Cysteine -> NH3 + Pyruvate + H+ + H2S | cytosol | 4.1.99.1, 4.4.1.1, 4.4.1.28 | B843_RS10140 | -
O4-succinyl-L-homoserine:hydrogen sulfide S-(3-amino-3-carboxypropyl)transferase | H2S + O-Succinyl-L-homoserine -> Succinate + Homocysteine | cytosol | 2.5.1.-, 2.5.1.48 | B843_RS02815 and B843_RS12500 | -
5-Methyltetrahydrofolate:L-homocysteine S-methyltransferase | Homocysteine + 5-Methyltetrahydrofolate <-> L-Methionine + Tetrahydrofolate | cytosol | 2.1.1.13 | B843_RS07170 | -
ATP:L-methionine S-adenosyltransferase | H2O + ATP + L-Methionine -> Phosphate + PPi + S-Adenosyl-L-methionine + H+ | cytosol | 2.5.1.6 | B843_RS03555 and B843_RS07545 | -
L-methionine:oxidized-thioredoxin S-oxidoreductase | H2O + L-Methionine + trdox <-> L-Methionine S-oxide + trdrd | cytosol | 1.8.4.13, 1.8.4.14 | B843_RS12490 | -
O-acetyl-L-homoserine acetate-lyase (L-homocysteine forming) | H2S2O3 + O-Acetyl-L-homoserine + trdrd -> Acetate + H+ + Sulfite + Homocysteine + trdox | cytosol | - | B843_RS02815 and B843_RS12500 | -
S-Adenosyl-L-homocysteine hydrolase | H2O + S-Adenosyl-homocysteine <-> Homocysteine + Adenosine | cytosol | 3.3.1.1 | B843_RS03085 | -
2-keto-4-methylthiobutyrate transamination | L-Glutamate + 4-methylthio 2-oxobutyrate <-> 2-Oxoglutarate + L-Methionine | cytosol | 2.6.1.5, 2.6.1.57 | B843_RS04095 | -
O-acetyl-L-homoserine:hydrogen sulfide S-(3-amino-3-carboxypropyl)transferase | H2S + O-Acetyl-L-homoserine -> Acetate + Homocysteine | cytosol | 2.5.1.49, 4.2.99.10 | B843_RS02815 and B843_RS12500 | -
Acetyl-CoA:L-homoserine O-acetyltransferase | Acetyl-CoA + L-Homoserine -> CoA + O-Acetyl-L-homoserine | cytosol | 2.3.1.31 | B843_RS02810 | -

Genes: B843_RS10815, B843_RS03720, B843_RS10810, B843_RS02815, B843_RS12500, B843_RS10140, B843_RS03555, B843_RS07545, B843_RS12490, B843_RS02810, B843_RS04095, B843_RS07170, B843_RS03085